miBC2022_Adlercreutzia_aquisgranensis_DSM108611-draft (thh32/MiMiC2): Reactions with no subsystem
Organism: an organism or community that the file does not name
98 reactions and 37 genes.

1. ATP phosphohydrolase (polar-amino-acid-importing) (rxn05146_c0), EC 3.6.3.21
   H2O [cytosol] + ATP [cytosol] + L-Glutamate [extracellular space] => H+ [cytosol] + ADP [cytosol] + Phosphate [cytosol] + L-Glutamate [cytosol]
   Genes: NODE_11_length_131624_cov_385.780763_83776_84525

2. GLUt2 (rxn05297_c0)
   L-Glutamate [extracellular space] + H+ [extracellular space] <=> H+ [cytosol] + L-Glutamate [cytosol]
   Genes: NODE_3_length_224018_cov_390.624977_8689_7583

3. Na+/glutamate symport (rxn05298_c0)
   L-Glutamate [extracellular space] + Na+ [extracellular space] <=> L-Glutamate [cytosol] + Na+ [cytosol]
   Genes: NODE_3_length_224018_cov_390.624977_8689_7583

4. Bacterial Gram-negative biomass reaction (bio1)
   0.00394667 TPP + 34.9229 H2O + 40.1655 ATP + 0.00394667 NAD + 0.249808 L-Glutamate + 0.249808 L-Glutamine + 0.00394667 NADP + 0.145888 L-Methionine + 0.00394667 S-Adenosyl-L-methionine + 0.204843 L-Serine + 0.00394667 CoA + 0.487626 L-Alanine + 0.136423 UTP + 0.00729432 Fe2+ + 0.00394667 Heme + 0.228825 L-Aspartate + 0.581554 Glycine + 0.203371 GTP + 0.32575 L-Lysine + 0.228825 L-Asparagine + 0.00729432 Sulfate + 0.00394667 Riboflavin + 0.280785 L-Arginine + 0.126317 CTP + 0.0539586 L-Tryptophan + 0.175865 L-Phenylalanine + 0.1309 L-Tyrosine + 0.240815 L-Threonine + 0.0869334 L-Cysteine + 0.00394667 Tetrahydrofolate + 0.00394667 10-Formyltetrahydrofolate + 0.427672 L-Leucine + 0.0246833 dATP + 0.00394667 Putrescine + 0.0899311 L-Histidine + 0.401692 L-Valine + 0.209839 L-Proline + 0.025486 dGTP + 0.275789 L-Isoleucine + 0.0137989 Bactoprenyl diphosphate + 0.00394667 FAD + 0.00729432 Zn2+ + 0.00729432 Co2+ + 0.00394667 ACP + 0.00729432 Cu2+ + 0.00394667 GSH + 0.00729432 Mg + 0.025486 dCTP + 0.00394667 Siroheme + 0.0246833 TTP + 0.00729432 fe3 + 0.00729432 Ca2+ + 0.00729432 K+ + 0.00729432 Cl- + 0.00729432 Mn2+ + 0.00394667 Spermidine + 0.00394667 5-Methyltetrahydrofolate + 0.00394667 Pyridoxal phosphate + 0.00394667 Calomide + 0.0104045 Phosphatidylglycerol dioctadecanoyl + 0.0104045 Stearoylcardiolipin (B. subtilis) + 0.0104045 Diisoheptadecanoylphosphatidylglycerol + 0.0104045 Isoheptadecanoylcardiolipin (B. subtilis) + 0.0104045 Dianteisoheptadecanoylphosphatidylglycerol + 0.0104045 Anteisoheptadecanoylcardiolipin (B. subtilis) + 0.0104045 phosphatidylethanolamine dioctadecanoyl + 0.0104045 Dianteisoheptadecanoylphosphatidylethanolamine + 0.0104045 Diisoheptadecanoylphosphatidylethanolamine + 0.0137989 core oligosaccharide lipid A + 0.0137989 Peptidoglycan polymer (n subunits) => 40 H+ + 40 ADP + 39.9927 Phosphate + 0.731926 PPi + 0.0137989 Peptidoglycan polymer (n-1 subunits) + 0.00394667 apo-ACP + 0.00394667 Dimethylbenzimidazole + 0.00394667 Cobinamide + Biomass  (cytosol)

5. ATP phosphohydrolase (polar-amino-acid-importing) (rxn05152_c0), EC 3.6.3.21
   H2O [cytosol] + ATP [cytosol] + L-Aspartate [extracellular space] => H+ [cytosol] + ADP [cytosol] + Phosphate [cytosol] + L-Aspartate [cytosol]
   Genes: NODE_11_length_131624_cov_385.780763_83776_84525

6. Aspartate-H+ symport (rxn05217_c0)
   L-Aspartate [extracellular space] + H+ [extracellular space] <=> H+ [cytosol] + L-Aspartate [cytosol]
   Genes: NODE_3_length_224018_cov_390.624977_8800_7658 or NODE_4_length_210001_cov_364.168847_194498_193080

7. ATP phosphohydrolase (polar-amino-acid-importing) (rxn05155_c0), EC 3.6.3.21, 7.4.2.1
   H2O [cytosol] + ATP [cytosol] + L-Glutamine [extracellular space] => H+ [cytosol] + ADP [cytosol] + Phosphate [cytosol] + L-Glutamine [cytosol]
   Genes: NODE_11_length_131624_cov_385.780763_83782_84540

8. thiamine transport via ABC system (rxn05177_c0), EC 7.6.2.p
   H2O [cytosol] + ATP [cytosol] + Thiamin [extracellular space] => H+ [cytosol] + ADP [cytosol] + Phosphate [cytosol] + Thiamin [cytosol]
   Genes: NODE_1_length_350646_cov_409.063520_170787_172394

9. Uracil permease (rxn05197_c0), EC 2.A.40.-.-
   H+ [extracellular space] + Uracil [extracellular space] <=> H+ [cytosol] + Uracil [cytosol]
   Genes: NODE_11_length_131624_cov_385.780763_39708_40934

10. transport of uracil [extraorganism-cytosol](secondary symport) (rxn12368_c0)
   H+ [extracellular space] + Uracil [periplasm] <=> H+ [cytosol] + Uracil [cytosol]
   Genes: NODE_11_length_131624_cov_385.780763_39708_40934

11. Na+/malate symporter (rxn05207_c0)
   L-Malate [extracellular space] + 2 Na+ [extracellular space] <=> L-Malate [cytosol] + 2 Na+ [cytosol]
   Genes: NODE_3_length_224018_cov_390.624977_8689_7544 or NODE_4_length_210001_cov_364.168847_194498_193080

12. Maltose permease MAL31 (rxn05605_c0), EC 2.A.56.-.-
   2 H+ [extracellular space] + L-Malate [extracellular space] <=> 2 H+ [cytosol] + L-Malate [cytosol]
   Genes: NODE_3_length_224018_cov_390.624977_8689_7544 or NODE_4_length_210001_cov_364.168847_194498_193080

13. transport of malate [extraorganism-cytosol](secondary symport) TDT family (rxn12446_c0)
   H+ [extracellular space] + L-Malate [periplasm] <=> H+ [cytosol] + L-Malate [cytosol]
   Genes: NODE_3_length_224018_cov_390.624977_8689_7544 or NODE_4_length_210001_cov_364.168847_194498_193080

14. Alanine-Sodium symporter (rxn05215_c0)
   Na+ [extracellular space] + L-Alanine [extracellular space] <=> L-Alanine [cytosol] + Na+ [cytosol]
   Genes: NODE_12_length_122731_cov_429.952631_120990_122396 or NODE_16_length_40998_cov_389.572420_23075_21834 or NODE_9_length_137209_cov_376.692982_57524_58867

15. L-alanine transport in via proton symport (rxn05496_c0)
   H+ [extracellular space] + L-Alanine [extracellular space] <=> H+ [cytosol] + L-Alanine [cytosol]
   Genes: NODE_12_length_122731_cov_429.952631_120990_122396 or NODE_16_length_40998_cov_389.572420_23075_21834 or NODE_9_length_137209_cov_376.692982_57524_58867

16. Na+/Proline-L symporter (rxn05221_c0)
   Na+ [extracellular space] + L-Proline [extracellular space] <=> L-Proline [cytosol] + Na+ [cytosol]
   Genes: NODE_16_length_40998_cov_389.572420_34454_32958 or NODE_1_length_350646_cov_409.063520_202183_203448

17. L-proline transport in via proton symport (rxn05638_c0)
   H+ [extracellular space] + L-Proline [extracellular space] <=> H+ [cytosol] + L-Proline [cytosol]
   Genes: NODE_16_length_40998_cov_389.572420_34454_32958 or NODE_1_length_350646_cov_409.063520_202183_203448

18. transport of l-proline [extraorganism-cytosol](secondary symport) (rxn12451_c0)
   H+ [extracellular space] + L-Proline [periplasm] <=> H+ [cytosol] + L-Proline [cytosol]
   Genes: NODE_16_length_40998_cov_389.572420_34454_32958 or NODE_1_length_350646_cov_409.063520_202183_203448

19. Ammonia transport via diffusion (rxn05466_c0)
   NH3 [extracellular space] <=> NH3 [cytosol]
   Genes: NODE_19_length_16019_cov_371.378811_5049_6317

20. acetate reversible transport via proton symport (rxn05488_c0), EC 2.A.1.13.-
   H+ [extracellular space] + Acetate [extracellular space] <=> H+ [cytosol] + Acetate [cytosol]
   Genes: NODE_1_length_350646_cov_409.063520_202156_203454

21. Na+/Acetate symport (periplasm) (rxn08062_c0)
   Na+ [extracellular space] + Acetate [extracellular space] <=> Acetate [cytosol] + Na+ [cytosol]
   Genes: NODE_1_length_350646_cov_409.063520_202156_203454

22. CMP transport in/out via proton symport (rxn05525_c0)
   H+ [extracellular space] + CMP [extracellular space] <=> H+ [cytosol] + CMP [cytosol]
   Genes: NODE_11_length_131624_cov_385.780763_39618_40799

23. Glycine betaine transport via proton symport, reversible (rxn05579_c0), EC 2.A.1.6.-
   H+ [extracellular space] + BET [extracellular space] <=> H+ [cytosol] + BET [cytosol]
   Genes: NODE_1_length_350646_cov_409.063520_202183_203448

24. transport of betaine [extraorganism-cytosol](secondary symport) (rxn12375_c0)
   H+ [extracellular space] + BET [periplasm] <=> H+ [cytosol] + BET [cytosol]
   Genes: NODE_1_length_350646_cov_409.063520_202183_203448

25. Na(+)-transporting ATPase (rxn05622_c0), EC 3.6.3.7, 7.2.2.1, 7.2.2.3
   H2O [cytosol] + ATP [cytosol] + Na+ [cytosol] => H+ [cytosol] + ADP [cytosol] + Phosphate [cytosol] + Na+ [extracellular space]
   Genes: NODE_4_length_210001_cov_364.168847_153045_150961 or NODE_9_length_137209_cov_376.692982_89797_91182 or NODE_9_length_137209_cov_376.692982_87277_88827

26. diphosphate transport in via ABC system (rxn05635_c0)
   H2O [cytosol] + ATP [cytosol] + PPi [extracellular space] => H+ [cytosol] + ADP [cytosol] + Phosphate [cytosol] + PPi [cytosol]
   Genes: NODE_4_length_210001_cov_364.168847_153045_150955

27. UMP transport in via proton symport (rxn05665_c0)
   H+ [extracellular space] + UMP [extracellular space] <=> H+ [cytosol] + UMP [cytosol]
   Genes: NODE_11_length_131624_cov_385.780763_39618_40799

28. L-asparagine transport via ABC system (periplasm) (rxn08160_c0), EC 3.6.3.21
   H2O [cytosol] + ATP [cytosol] + L-Asparagine [extracellular space] => H+ [cytosol] + ADP [cytosol] + Phosphate [cytosol] + L-Asparagine [cytosol]
   Genes: NODE_11_length_131624_cov_385.780763_83776_84525

29. Mercury (Hg+2) ABC transporter (periplasm) (rxn08715_c0)
   H2O [cytosol] + ATP [cytosol] + Hg2+ [cytosol] => H+ [cytosol] + ADP [cytosol] + Phosphate [cytosol] + Hg2+ [extracellular space]
   Genes: NODE_14_length_88975_cov_377.936635_19430_21343

30. magnesium (Mg+2) transport in/out via proton antiport (periplasm) (rxn08921_c0)
   2 H+ [cytosol] + Mg [extracellular space] <=> 2 H+ [extracellular space] + Mg [cytosol]
   Genes: NODE_5_length_207046_cov_415.047210_196754_195648

31. Mg2+-importing ATPase (rxn08924_c0), EC 3.6.3.2, 7.2.2.m
   H2O [cytosol] + ATP [cytosol] + Mg [extracellular space] => H+ [cytosol] + ADP [cytosol] + Phosphate [cytosol] + Mg [cytosol]
   Genes: NODE_5_length_207046_cov_415.047210_196754_195648

32. Lead (Pb+2) ABC transporter (rxn10344_c0)
   H2O [cytosol] + ATP [cytosol] + Pb [cytosol] => H+ [cytosol] + ADP [cytosol] + Phosphate [cytosol] + Pb [extracellular space]
   Genes: NODE_14_length_88975_cov_377.936635_19430_21343

33. CoA transporter (rxn10832_c0)
   CoA [extracellular space] <=> CoA [cytosol]
   Genes: NODE_2_length_231501_cov_405.541759_181802_183490

34. rxn11158 (rxn11158_c0)
   H+ [extracellular space] + NH3 [extracellular space] => H+ [cytosol] + NH3 [cytosol]
   Genes: NODE_19_length_16019_cov_371.378811_5049_6317

35. betaine ABC transporter permease and substrate binding protein (rxn11216_c0), EC 3.A.1.12.-
   H2O [cytosol] + ATP [cytosol] + BET [extracellular space] => H+ [cytosol] + ADP [cytosol] + Phosphate [cytosol] + BET [cytosol]
   Genes: NODE_1_length_350646_cov_409.063520_202183_203448

36. phosphate ABC transporter permease protein (rxn11268_c0)
   3 H+ [cytosol] + PPi [cytosol] => 3 H+ [extracellular space] + PPi [extracellular space]
   Genes: NODE_4_length_210001_cov_364.168847_153045_150955

37. transport of fumarate [extraorganism-cytosol](secondary symport) (rxn12423_c0)
   H+ [extracellular space] + Fumarate [periplasm] <=> H+ [cytosol] + Fumarate [cytosol]
   Genes: NODE_3_length_224018_cov_390.624977_8689_7544 or NODE_4_length_210001_cov_364.168847_194498_193080

38. Transport of dicarboxylates, extracellular (rxn05561_c0), EC 2.A.56.-.-
   2 H+ [extracellular space] + Fumarate [extracellular space] <=> 2 H+ [cytosol] + Fumarate [cytosol]
   Genes: NODE_3_length_224018_cov_390.624977_8689_7544 or NODE_4_length_210001_cov_364.168847_194498_193080

39. FUMt3 (rxn10901_c0)
   Fumarate [cytosol] + H+ [extracellular space] => H+ [cytosol] + Fumarate [extracellular space]
   Genes: NODE_3_length_224018_cov_390.624977_8689_7544 or NODE_4_length_210001_cov_364.168847_194498_193080

40. NADH-Ubiquinone Oxidoreductase (Na+ translocating) (rxn13753_c0)
   H+ [cytosol] + NADH [cytosol] + 2 Na+ [cytosol] + Ubiquinone-8 [cytosol] => NAD [cytosol] + 2 Na+ [extracellular space] + Ubiquinol-8 [cytosol]
   Genes: NODE_12_length_122731_cov_429.952631_120990_122396 or NODE_16_length_40998_cov_389.572420_34454_32958 or NODE_16_length_40998_cov_389.572420_23075_21834 or NODE_3_length_224018_cov_390.624977_8689_7583 or NODE_8_length_153514_cov_386.086205_3869_5194 or NODE_9_length_137209_cov_376.692982_57524_58867

41. folate ABC transporter (rxn90019_c0)
   H2O [cytosol] + ATP [cytosol] + Folate [extracellular space] => H+ [cytosol] + ADP [cytosol] + Phosphate [cytosol] + Folate [cytosol]
   Genes: NODE_9_length_137209_cov_376.692982_54310_55059 or NODE_9_length_137209_cov_376.692982_55104_56039

42. Siroheme transport via ABC system (rxn90020_c0)
   H2O [cytosol] + ATP [cytosol] + Siroheme [extracellular space] => H+ [cytosol] + ADP [cytosol] + Phosphate [cytosol] + Siroheme [cytosol]
   Genes: NODE_3_length_224018_cov_390.624977_112773_114230

43. H2Ot5 (rxn05319_c0)
   H2O [extracellular space] <=> H2O [cytosol]

44. CO2 transporter via diffusion (rxn05467_c0)
   CO2 [extracellular space] <=> CO2 [cytosol]

45. O2 transport via diffusion (rxn05468_c0)
   O2 [extracellular space] <=> O2 [cytosol]

46. 5-Methylthio-D-ribose transport in/out via proton symport (rxn05481_c0)
   H+ [extracellular space] + 5-Methylthio-D-ribose [extracellular space] <=> H+ [cytosol] + 5-Methylthio-D-ribose [cytosol]

47. propionate transp or t in via proton symp or t (rxn05634_c0), EC 2.A.20.-.-
   H+ [extracellular space] + Propionate [extracellular space] <=> H+ [cytosol] + Propionate [cytosol]

48. Urea transport via facilitate diffusion (rxn05667_c0)
   Urea [extracellular space] <=> Urea [cytosol]

49. (R)-Propane-1,2-diol transport via diffusion (extracellular to periplasm) (rxn07919_c0)
   (R)-1,2-Propanediol [cytosol] <=> (R)-1,2-Propanediol [extracellular space]

50. (S)-Propane-1,2-diol transport via diffusion (extracellular to periplasm) (rxn07921_c0)
   1,2-Propanediol [cytosol] <=> 1,2-Propanediol [extracellular space]

51. acetaldehyde transport via diffusion (extracellular to periplasm) (rxn08032_c0)
   Acetaldehyde [cytosol] <=> Acetaldehyde [extracellular space]

52. Cyanide transport via diffusion (extracellular to periplasm) (rxn08276_c0)
   HCN [cytosol] <=> HCN [extracellular space]

53. Dimethyl sulfoxide transport via diffusion (extracellular to periplasm) (rxn08358_c0)
   DMSO [cytosol] <=> DMSO [extracellular space]

54. Dimethyl sulfide transport via diffusion (extracellular to periplasm) (rxn08359_c0)
   Methyl sulfide [cytosol] <=> Methyl sulfide [extracellular space]

55. ethanol transport via diffusion (extracellular to periplasm) (rxn08428_c0)
   Ethanol [cytosol] <=> Ethanol [extracellular space]

56. formaldehyde transport via diffusion (extracellular to periplasm) (rxn08461_c0)
   Formaldehyde [cytosol] <=> Formaldehyde [extracellular space]

57. Glyceraldehyde transport via diffusion (extracellular to periplasm) (rxn08635_c0)
   D-Glyceraldehyde [cytosol] <=> D-Glyceraldehyde [extracellular space]

58. hydrogen peroxide transport via diffusion (external) (rxn08685_c0)
   H2O2 [cytosol] <=> H2O2 [extracellular space]

59. h2s transport (periplasm) (rxn08689_c0)
   H+ [cytosol] + H2S [cytosol] <=> H+ [extracellular space] + H2S [extracellular space]

60. hydrogen transport via diffusion (extracellular to periplasm) (rxn08691_c0)
   H2 [cytosol] <=> H2 [extracellular space]

61. Indole transport via diffusion (extracellular to periplasm) (rxn08751_c0)
   indol [cytosol] <=> indol [extracellular space]

62. molybdate transport via diffusion (extracellular to periplasm) (rxn08956_c0)
   Molybdate [cytosol] <=> Molybdate [extracellular space]

63. nitrious oxide transport via diffusion (extracellular to periplasm) (rxn08966_c0)
   Nitrous oxide [cytosol] <=> Nitrous oxide [extracellular space]

64. nitric oxide transport via diffusion (extracellular to periplasm) (rxn09008_c0)
   NO [cytosol] <=> NO [extracellular space]

65. propanal transport via diffusion (extracellular to periplasm) (rxn09169_c0)
   Propanal [cytosol] <=> Propanal [extracellular space]

66. Trimethylamine N-oxide transport via diffusion (extracellular to periplasm) (rxn09317_c0)
   (CH3)3NO [cytosol] <=> (CH3)3NO [extracellular space]

67. Methane Transport (rxn10471_c0)
   Methane [extracellular space] <=> Methane [cytosol]

68. CO transporter via diffusion (rxn10480_c0)
   H+ [extracellular space] + CO [cytosol] <=> H+ [cytosol] + CO [extracellular space]

69. Nitrogen exchange, diffusion (rxn10577_c0)
   N2 [extracellular space] <=> N2 [cytosol]

70. rxn11319 (rxn11319_c0)
   ACTN [cytosol] <=> ACTN [extracellular space]

71. (R,R)-butanediol transport (rxn11322_c0)
   BDOH [cytosol] <=> BDOH [extracellular space]

72. Ex16 (rxn31154_c0)
   hn [extracellular space] <=> hn [cytosol]

73. TrnRxn_cpd03662 (rxn39175_c0)
   n-Butanol [cytosol] <=> n-Butanol [extracellular space]

74. Acetone diffusion (rxn90022_c0)
   Acetone [cytosol] <=> Acetone [extracellular space]

75. rxn90023_c0
   1,3-Propanediol [cytosol] <=> 1,3-Propanediol [extracellular space]

76. Heme transport via ABC system (rxn05148_c0)
   H2O [cytosol] + ATP [cytosol] + Heme [extracellular space] => H+ [cytosol] + ADP [cytosol] + Phosphate [cytosol] + Heme [cytosol]
   Genes: NODE_3_length_224018_cov_390.624977_112773_114230

77. heme-transporting ATPase (rxn09115_c0), EC 3.6.3.41
   H2O [cytosol] + ATP [cytosol] + Heme [cytosol] => H+ [cytosol] + ADP [cytosol] + Phosphate [cytosol] + Heme [extracellular space]
   Genes: NODE_3_length_224018_cov_390.624977_112773_114230

78. zinc transport via ABC system (rxn05150_c0), EC 3.A.1.15.-, 7.2.2.s
   H2O [cytosol] + ATP [cytosol] + Zn2+ [extracellular space] => H+ [cytosol] + ADP [cytosol] + Phosphate [cytosol] + Zn2+ [cytosol]
   Genes: NODE_14_length_88975_cov_377.936635_19565_21343

79. Zn2+-exporting ATPase (rxn09388_c0), EC 3.6.3.5, 7.2.2.j
   H2O [cytosol] + ATP [cytosol] + Zn2+ [cytosol] => H+ [cytosol] + ADP [cytosol] + Phosphate [cytosol] + Zn2+ [extracellular space]
   Genes: NODE_14_length_88975_cov_377.936635_19565_21343

80. ATP phosphohydrolase (polar-amino-acid-importing) (rxn05164_c0), EC 3.6.3.21
   H2O [cytosol] + ATP [cytosol] + L-Histidine [extracellular space] => H+ [cytosol] + ADP [cytosol] + Phosphate [cytosol] + L-Histidine [cytosol]
   Genes: NODE_11_length_131624_cov_385.780763_83779_84534

81. HISt2 (rxn05299_c0)
   L-Histidine [extracellular space] + H+ [extracellular space] <=> H+ [cytosol] + L-Histidine [cytosol]
   Genes: NODE_1_length_350646_cov_409.063520_313999_315345

82. L-histidine transport in via proton antiport (vacuolar) (rxn13314_c0)
   L-Histidine [cytosol] + H+ [extracellular space] => H+ [cytosol] + L-Histidine [extracellular space]
   Genes: NODE_1_length_350646_cov_409.063520_313999_315345

83. Cobalt-ABC transport (rxn05166_c0)
   H2O [cytosol] + ATP [cytosol] + Co2+ [extracellular space] => H+ [cytosol] + ADP [cytosol] + Phosphate [cytosol] + Co2+ [cytosol]
   Genes: NODE_14_length_88975_cov_377.936635_19565_21343 or NODE_9_length_137209_cov_376.692982_54310_55086 or NODE_9_length_137209_cov_376.692982_55254_56042

84. Cobalt (Co+2) ABC transporter (periplasm) (rxn08239_c0)
   H2O [cytosol] + ATP [cytosol] + Co2+ [cytosol] => H+ [cytosol] + ADP [cytosol] + Phosphate [cytosol] + Co2+ [extracellular space]
   Genes: NODE_14_length_88975_cov_377.936635_19565_21343 or NODE_9_length_137209_cov_376.692982_54310_55086 or NODE_9_length_137209_cov_376.692982_55254_56042

85. ATP phosphohydrolase (polar-amino-acid-importing) (rxn05237_c0), EC 3.6.3.21
   H2O [cytosol] + ATP [cytosol] + L-Cysteine [extracellular space] => H+ [cytosol] + ADP [cytosol] + Phosphate [cytosol] + L-Cysteine [cytosol]
   Genes: NODE_11_length_131624_cov_385.780763_83779_84534

86. L-cysteine export via ABC system (cytoplasm to periplasm) (rxn08280_c0)
   H2O [cytosol] + ATP [cytosol] + L-Cysteine [cytosol] => H+ [cytosol] + ADP [cytosol] + Phosphate [cytosol] + L-Cysteine [extracellular space]
   Genes: NODE_11_length_131624_cov_385.780763_83779_84534

87. ARGt2 (rxn05303_c0)
   H+ [extracellular space] + L-Arginine [extracellular space] <=> H+ [cytosol] + L-Arginine [cytosol]
   Genes: NODE_1_length_350646_cov_409.063520_314005_315330 or NODE_1_length_350646_cov_409.063520_126371_127753 or NODE_4_length_210001_cov_364.168847_194498_193080

88. L-arginine transport out via proton antiport (cytoplasm to periplasm) (rxn08154_c0)
   L-Arginine [cytosol] + H+ [extracellular space] => H+ [cytosol] + L-Arginine [extracellular space]
   Genes: NODE_1_length_350646_cov_409.063520_314005_315330 or NODE_1_length_350646_cov_409.063520_126371_127753 or NODE_4_length_210001_cov_364.168847_194498_193080

89. L-lysine transport out via proton antiport reversible (rxn05305_c0)
   L-Lysine [cytosol] + H+ [extracellular space] => H+ [cytosol] + L-Lysine [extracellular space]
   Genes: NODE_1_length_350646_cov_409.063520_314017_315357

90. L-lysine transport in via proton symport (periplasm) (rxn08854_c0)
   H+ [extracellular space] + L-Lysine [extracellular space] <=> H+ [cytosol] + L-Lysine [cytosol]
   Genes: NODE_1_length_350646_cov_409.063520_314017_315357

91. Cadmium-translocating P-type ATPase (rxn05516_c0), EC 3.6.3.3, 3.6.3.46, 3.A.3.-.-
   H2O [cytosol] + ATP [cytosol] + Cd2+ [cytosol] => H+ [cytosol] + ADP [cytosol] + Phosphate [cytosol] + Cd2+ [extracellular space]
   Genes: NODE_14_length_88975_cov_377.936635_19577_21358

92. cadmium transport in via ABC system (rxn10453_c0)
   H2O [cytosol] + ATP [cytosol] + Cd2+ [extracellular space] => H+ [cytosol] + ADP [cytosol] + Phosphate [cytosol] + Cd2+ [cytosol]
   Genes: NODE_14_length_88975_cov_377.936635_19577_21358

93. Copper-transporting ATPase (rxn05528_c0), EC 3.6.3.-, 3.6.3.4, 3.A.3.-.-
   H2O [cytosol] + ATP [cytosol] + Cu2+ [cytosol] => H+ [cytosol] + ADP [cytosol] + Phosphate [cytosol] + Cu2+ [extracellular space]
   Genes: NODE_6_length_162933_cov_400.537518_15600_18194

94. Copper transport via ABC system (rxn10481_c0)
   H2O [cytosol] + ATP [cytosol] + Cu2+ [extracellular space] => H+ [cytosol] + ADP [cytosol] + Phosphate [cytosol] + Cu2+ [cytosol]
   Genes: NODE_6_length_162933_cov_400.537518_15600_18194

95. Arginine permease (rxn05628_c0)
   H+ [extracellular space] + Ornithine [extracellular space] <=> H+ [cytosol] + Ornithine [cytosol]
   Genes: NODE_1_length_350646_cov_409.063520_126371_127753

96. ornithine mitochondrial transport via proton antiport (rxn09731_c0)
   Ornithine [cytosol] + H+ [extracellular space] => H+ [cytosol] + Ornithine [extracellular space]
   Genes: NODE_1_length_350646_cov_409.063520_126371_127753

97. Transport of succinate, extracellular (rxn05654_c0), EC 2.A.56.-.-
   2 H+ [extracellular space] + Succinate [extracellular space] <=> 2 H+ [cytosol] + Succinate [cytosol]
   Genes: NODE_3_length_224018_cov_390.624977_8689_7544 or NODE_4_length_210001_cov_364.168847_194498_193080

98. succinate transport out via proton antiport (periplasm) (rxn09270_c0)
   Succinate [cytosol] + H+ [extracellular space] => H+ [cytosol] + Succinate [extracellular space]
   Genes: NODE_3_length_224018_cov_390.624977_8689_7544 or NODE_4_length_210001_cov_364.168847_194498_193080

Genes: NODE_11_length_131624_cov_385.780763_83776_84525, NODE_3_length_224018_cov_390.624977_112773_114230, NODE_14_length_88975_cov_377.936635_19565_21343, NODE_11_length_131624_cov_385.780763_83782_84540, NODE_11_length_131624_cov_385.780763_83779_84534, NODE_9_length_137209_cov_376.692982_54310_55086, NODE_9_length_137209_cov_376.692982_55254_56042, NODE_1_length_350646_cov_409.063520_170787_172394, NODE_11_length_131624_cov_385.780763_39708_40934, NODE_3_length_224018_cov_390.624977_8689_7544, NODE_4_length_210001_cov_364.168847_194498_193080, NODE_12_length_122731_cov_429.952631_120990_122396, NODE_16_length_40998_cov_389.572420_23075_21834, NODE_9_length_137209_cov_376.692982_57524_58867, NODE_3_length_224018_cov_390.624977_8800_7658, NODE_16_length_40998_cov_389.572420_34454_32958, NODE_1_length_350646_cov_409.063520_202183_203448, NODE_3_length_224018_cov_390.624977_8689_7583, NODE_1_length_350646_cov_409.063520_313999_315345, NODE_1_length_350646_cov_409.063520_314005_315330, NODE_1_length_350646_cov_409.063520_126371_127753, NODE_1_length_350646_cov_409.063520_314017_315357, NODE_19_length_16019_cov_371.378811_5049_6317, NODE_1_length_350646_cov_409.063520_202156_203454, NODE_14_length_88975_cov_377.936635_19577_21358, NODE_11_length_131624_cov_385.780763_39618_40799, NODE_6_length_162933_cov_400.537518_15600_18194, NODE_4_length_210001_cov_364.168847_153045_150961, NODE_9_length_137209_cov_376.692982_89797_91182, NODE_9_length_137209_cov_376.692982_87277_88827, NODE_4_length_210001_cov_364.168847_153045_150955, NODE_14_length_88975_cov_377.936635_19430_21343, NODE_5_length_207046_cov_415.047210_196754_195648, NODE_2_length_231501_cov_405.541759_181802_183490, NODE_8_length_153514_cov_386.086205_3869_5194, NODE_9_length_137209_cov_376.692982_54310_55059, NODE_9_length_137209_cov_376.692982_55104_56039